A KEGG organism pathway
Organism: Escherichia coli O18:K1 PMV-1 (ExPEC) (Prokaryotes > Bacteria > Enterobacteria > Escherichia)
Projected from a reference pathway through KEGG orthologs, so not all of it need apply to this organism.

[Reaction sequence 1]
1. D-Fructose 6-phosphate <=> D-Mannose 6-phosphate. D-Mannose 6-phosphate <=> D-Fructose 6-phosphate (R00772, EC 5.3.1.8). Catalysed by mannose-6-phosphate isomerase: manA (ECOPMV1_01708).
2. D-Mannose 6-phosphate <=> D-Mannose 1-phosphate (R01818, EC 5.4.2.8). Catalysed by phosphomannomutase: algC (ECOPMV1_02203).
3. D-Mannose 1-phosphate => GDP-mannose. GTP + D-Mannose 1-phosphate <=> Diphosphate + GDP-mannose (R00885, EC 2.7.7.13). Catalysed by mannose-1-phosphate guanylyltransferase: manC1 (ECOPMV1_02204).

[Reaction sequence 2]
1. GDP-mannose => GDP-4-dehydro-6-deoxy-D-mannose. GDP-mannose <=> GDP-4-dehydro-6-deoxy-D-mannose + H2O (R00888, EC 4.2.1.47). Catalysed by GDPmannose 4,6-dehydratase: gmd (ECOPMV1_02208).
2. GDP-4-dehydro-6-deoxy-D-mannose => GDP-L-fucose. GDP-L-fucose + NADP+ <=> GDP-4-dehydro-6-deoxy-D-mannose + NADPH + H+ (R05692, EC 1.1.1.271). Catalysed by GDP-L-fucose synthase: fcl (ECOPMV1_02207).

[Further reactions]
  D-Fructose => D-Fructose 6-phosphate. ATP + D-Fructose <=> ADP + D-Fructose 6-phosphate (R00760, EC 2.7.1.4). Catalysed by fructokinase: mak_1 (ECOPMV1_00381), mak_2 (ECOPMV1_03991).
  D-Fructose 6-phosphate => D-Fructose 1,6-bisphosphate. ATP + D-Fructose 6-phosphate <=> ADP + D-Fructose 1,6-bisphosphate (R00756, EC 2.7.1.11). Catalysed by 6-phosphofructokinase 1: pfkA (ECOPMV1_04315); 6-phosphofructokinase 2: pfkB (ECOPMV1_01822).
  D-Fructose 1,6-bisphosphate => D-Fructose 6-phosphate. D-Fructose 1,6-bisphosphate + H2O <=> D-Fructose 6-phosphate + Orthophosphate (R00762, EC 3.1.3.11). Catalysed by fructose-1,6-bisphosphatase II: glpX (ECOPMV1_04324); fructose-1,6-bisphosphatase I: fbp (ECOPMV1_04700).
  D-Fructose 1,6-bisphosphate <=> D-Glyceraldehyde 3-phosphate. D-Fructose 1,6-bisphosphate <=> Glycerone phosphate + D-Glyceraldehyde 3-phosphate (R01068, EC 4.1.2.13). Catalysed by fructose-bisphosphate aldolase, class II: fbaA_2 (ECOPMV1_03194), fbaA_3 (ECOPMV1_03992), kbaY_4 (ECOPMV1_03993); fructose-bisphosphate aldolase, class I: fbaB (ECOPMV1_02255).
  D-Glyceraldehyde 3-phosphate <=> Glycerone phosphate (R01015, EC 5.3.1.1). Catalysed by triosephosphate isomerase (TIM): tpiA (ECOPMV1_04318).
  D-Fructose 1-phosphate <=> Glycerone phosphate + D-Glyceraldehyde (R02568, EC 4.1.2.13). Catalysed by fructose-bisphosphate aldolase, class II: fbaA_2, fbaA_3, kbaY_4; fructose-bisphosphate aldolase, class I: fbaB.
  D-Fructose 1-phosphate => D-Fructose 1,6-bisphosphate. ATP + D-Fructose 1-phosphate <=> ADP + D-Fructose 1,6-bisphosphate (R13203, EC 2.7.1.56). Catalysed by 1-phosphofructokinase: lacC (ECOPMV1_02328).
  D-Fructose => D-Fructose 1-phosphate. Protein N(pi)-phospho-L-histidine + D-Fructose <=> Protein histidine + D-Fructose 1-phosphate (R03232, EC 2.7.1.202). Catalysed by fructose PTS system EIIA component: fruA_3 (ECOPMV1_03996); fructose PTS system EIIB component: manP_1 (ECOPMV1_03995); fructose PTS system EIIBC or EIIC component: fruA_1 (ECOPMV1_02327), fruA_2 (ECOPMV1_03994).
  D-Mannose => D-Mannose 6-phosphate. Protein N(pi)-phospho-L-histidine + D-Mannose <=> Protein histidine + D-Mannose 6-phosphate (R02630, EC 2.7.1.191). Catalysed by mannose PTS system EIIAB component: manX_2 (ECOPMV1_01909); mannose PTS system EIIC component: manY_1 (ECOPMV1_01910); mannose PTS system EIID component: manZ_1 (ECOPMV1_01911).
  2-(alpha-D-Mannosyl)-3-phosphoglycerate => 2-O-(alpha-D-Mannosyl)-D-glycerate. 2-(alpha-D-Mannosyl)-3-phosphoglycerate + H2O <=> 2-O-(alpha-D-Mannosyl)-D-glycerate + Orthophosphate (R05790, EC 3.1.3.70). Catalysed by mannosyl-3-phosphoglycerate phosphatase: yedP (ECOPMV1_02044).
  L-Rhamnose <=> L-Rhamnulose (R02437, EC 5.3.1.14). Catalysed by L-rhamnose isomerase: rhaA (ECOPMV1_04263).
  L-Rhamnulose => L-Rhamnulose 1-phosphate. ATP + L-Rhamnulose <=> ADP + L-Rhamnulose 1-phosphate (R03014, EC 2.7.1.5). Catalysed by rhamnulokinase: rhaB (ECOPMV1_04264).
  L-Rhamnulose 1-phosphate => (S)-Lactaldehyde + Glycerone phosphate. L-Rhamnulose 1-phosphate <=> Glycerone phosphate + (S)-Lactaldehyde (R02263, EC 4.1.2.19). Catalysed by rhamnulose-1-phosphate aldolase: rhaD (ECOPMV1_04262).
  L-Rhamnonate => 2-Dehydro-3-deoxy-L-rhamnonate. L-Rhamnonate <=> 2-Dehydro-3-deoxy-L-rhamnonate + H2O (R03774, EC 4.2.1.90). Catalysed by L-rhamnonate dehydratase: rhmD (ECOPMV1_02408).
  2-Dehydro-3-deoxy-L-rhamnonate => (S)-Lactaldehyde. 2-Dehydro-3-deoxy-L-rhamnonate <=> (S)-Lactaldehyde + Pyruvate (R02261, EC 4.1.2.53). Catalysed by 2-dehydro-3-deoxy-L-rhamnonate aldolase: rhmA (ECOPMV1_02406).
  D-Sorbitol <=> D-Fructose. D-Sorbitol + NAD+ <=> D-Fructose + NADH + H+ (R00875, EC 1.1.1.14). Catalysed by L-iditol 2-dehydrogenase: gutB_2 (ECOPMV1_01871).
  alpha-D-Glucose <=> D-Fructose (R00878, EC 5.3.1.5). Catalysed by xylose isomerase: xylA (ECOPMV1_03903).
  D-Sorbitol => Sorbitol 6-phosphate. Protein N(pi)-phospho-L-histidine + D-Sorbitol <=> Protein histidine + Sorbitol 6-phosphate (R05820, EC 2.7.1.198). Catalysed by glucitol/sorbitol PTS system EIIA component: ECOPMV1_02960; glucitol/sorbitol PTS system EIIB component: srlE (ECOPMV1_02959); glucitol/sorbitol PTS system EIIC component: srlA (ECOPMV1_02958).
  Sorbitol 6-phosphate <=> Sorbose 1-phosphate. Sorbitol 6-phosphate + NADP+ <=> Sorbose 1-phosphate + NADPH + H+ (R03234, EC 1.1.1.-). Catalysed by L-sorbose 1-phosphate reductase: adhT (ECOPMV1_03205), gutB_6 (ECOPMV1_04395).
  Sorbitol 6-phosphate <=> D-Fructose 6-phosphate. Sorbitol 6-phosphate + NAD+ <=> D-Fructose 6-phosphate + NADH + H+ (R07133, EC 1.1.1.140). Catalysed by sorbitol-6-phosphate 2-dehydrogenase: srlD (ECOPMV1_02961), fabG_4 (ECOPMV1_04400).
  L-Fucose <=> L-Fuculose (R03163, EC 5.3.1.25, 5.3.1.3). Catalysed by L-fucose/D-arabinose isomerase: fucI (ECOPMV1_03059).
  L-Fuculose => L-Fuculose 1-phosphate. ATP + L-Fuculose <=> ADP + L-Fuculose 1-phosphate (R03241, EC 2.7.1.51). Catalysed by L-fuculokinase: fucK_1 (ECOPMV1_03060).
  L-Fuculose 1-phosphate => (S)-Lactaldehyde + Glycerone phosphate. L-Fuculose 1-phosphate <=> Glycerone phosphate + (S)-Lactaldehyde (R02262, EC 4.1.2.17). Catalysed by L-fuculose-phosphate aldolase: fucA_2 (ECOPMV1_03057).
  D-Allose => D-Allose 6-phosphate. ATP + D-Allose <=> ADP + D-Allose 6-phosphate (R03576, EC 2.7.1.55). Catalysed by allose kinase: alsK (ECOPMV1_04544).
  D-Allose 6-phosphate <=> D-Allulose 6-phosphate (R09030, EC 5.3.1.6). Catalysed by ribose 5-phosphate isomerase B: rpiB (ECOPMV1_04551).
  D-Allulose 6-phosphate <=> D-Fructose 6-phosphate (R09031, EC 5.1.3.-). Catalysed by D-allulose-6-phosphate 3-epimerase: alsE (ECOPMV1_04545).
  L-Sorbose => Sorbose 1-phosphate. Protein N(pi)-phospho-L-histidine + L-Sorbose <=> Protein histidine + Sorbose 1-phosphate (R04076, EC 2.7.1.206). Catalysed by sorbose PTS system EIIA component: manX_7 (ECOPMV1_04399); sorbose PTS system EIIB component: sorB (ECOPMV1_04398); sorbose PTS system EIIC component: manY_2 (ECOPMV1_04397); sorbose PTS system EIID component: manZ_5 (ECOPMV1_04396).
  alpha-L-Fucopyranose <=> beta-L-Fucopyranose (R10764, EC 5.1.3.29). Catalysed by L-fucose mutarotase: fucU (ECOPMV1_03061).
  D-Mannitol 1-phosphate <=> D-Fructose 6-phosphate. D-Mannitol 1-phosphate + NAD+ <=> D-Fructose 6-phosphate + NADH + H+ (R00758, EC 1.1.1.17). Catalysed by mannitol-1-phosphate 5-dehydrogenase: mtlD (ECOPMV1_03932).
  D-Mannitol 1-phosphate <=> Mannitol. D-Mannitol 1-phosphate + H2O <=> Mannitol + Orthophosphate (R02167, EC 3.1.3.22). Catalysed by mannitol-1-/sugar-/sorbitol-6-phosphatase: yfbT (ECOPMV1_02452); mannitol-1-/sugar-/sorbitol-6-/2-deoxyglucose-6-phosphatase: yniC (ECOPMV1_01826).
  Mannitol => D-Mannitol 1-phosphate. Protein N(pi)-phospho-L-histidine + Mannitol <=> Protein histidine + D-Mannitol 1-phosphate (R02704, EC 2.7.1.197). Catalysed by mannitol PTS system EIIA component: cmtB (ECOPMV1_03207); mannitol PTS system EIICBA or EIICB component: mtlA_1 (ECOPMV1_03206), mtlA_2 (ECOPMV1_03931).

Name of this pathway: Fructose and mannose metabolism - Escherichia coli O18:K1 PMV-1 (ExPEC)
KEGG pathway ecoi00051
Class: Metabolism > Carbohydrate metabolism

[Modules complete in this genome]
  GDP-L-Fuc biosynthesis, GDP-Man => GDP-L-Fuc (M01016)
  GDP-Man biosynthesis, Fru-6P => GDP-Man (M01000)
